glycolysis III (from glucose) in an organism or community that the file does not name
Subsystem of GCA_013304445.1 (dienerlab/2026_strain_course), a genome-scale metabolic model of an organism or community that the file does not name. It holds 77 reactions and 14 genes.

1. ATP:D-glucose 6-phosphotransferase (rxn00216_c0), EC 2.7.1.1, 2.7.1.2
   D-Glucose + ATP => H+ + ADP + D-glucose-6-phosphate  (cytosol)
   Genes: JAAITA010000006_1_119
   KEGG R00299; MetaNetX MNXR100612

2. D-glucose-6-phosphate aldose-ketose-isomerase (rxn00558_c0), EC 5.3.1.9
   D-glucose-6-phosphate <=> D-fructose-6-phosphate  (cytosol)
   Genes: JAAITA010000004_1_127 or JAAITA010000007_1_26 or JAAITA010000011_1_42
   KEGG R00771; MetaNetX MNXR106678

3. ATP:D-fructose-6-phosphate 1-phosphotransferase (rxn00545_c0), EC 2.7.1.11
   ATP + D-fructose-6-phosphate => H+ + ADP + D-fructose-1,6-bisphosphate  (cytosol)
   Genes: JAAITA010000009_1_60 or JAAITA010000040_1_10
   KEGG R00756; MetaNetX MNXR106666

4. D-fructose-1,6-bisphosphate D-glyceraldehyde-3-phosphate-lyase (glycerone-phosphate-forming) (rxn00786_c0), EC 4.1.2.13
   D-fructose-1,6-bisphosphate <=> Glycerone-phosphate + Glyceraldehyde3-phosphate  (cytosol)
   Genes: JAAITA010000005_1_119
   KEGG R01068; MetaNetX MNXR99459

5. D-glyceraldehyde-3-phosphate aldose-ketose-isomerase (rxn00747_c0), EC 5.3.1.1
   Glyceraldehyde3-phosphate <=> Glycerone-phosphate  (cytosol)
   Genes: JAAITA010000001_1_348
   KEGG R01015; MetaNetX MNXR104918

6. Sedoheptulose 1,7-bisphosphate D-glyceraldehyde-3-phosphate-lyase (rxn01334_c0), EC 4.1.2.13
   Sedoheptulose 1,7-bisphosphate <=> Glycerone-phosphate + D-Erythrose4-phosphate  (cytosol)
   Genes: JAAITA010000005_1_119
   KEGG R01829; MetaNetX MNXR99461

7. D-Fructose 1-phosphate D-glyceraldehyde-3-phosphate-lyase (rxn01870_c0), EC 4.1.2.13
   D-fructose-1-phosphate <=> Glycerone-phosphate + D-Glyceraldehyde  (cytosol)
   Genes: JAAITA010000005_1_119
   KEGG R02568; MetaNetX MNXR99460

8. beta-D-fructose-1,6-bisphosphate D-glyceraldehyde-3-phosphate-lyase (glycerone-phosphate-forming) (rxn15116_c0), EC 4.1.2.13
   1,6-di-O-phosphonato-beta-D-fructofuranose <=> Glycerone-phosphate + Glyceraldehyde3-phosphate  (cytosol)
   Genes: JAAITA010000005_1_119

9. D-Glyceraldehyde-3-phosphate:NAD+ oxidoreductase(phosphorylating) (rxn00781_c0), EC 1.2.1.12
   Phosphate + NAD + Glyceraldehyde3-phosphate <=> H+ + NADH + 1,3-Bisphospho-D-glycerate  (cytosol)
   Genes: JAAITA010000001_1_346
   KEGG R01061; MetaNetX MNXR100040

10. ATP:3-phospho-D-glycerate 1-phosphotransferase (rxn01100_c0), EC 2.7.2.3
   ATP + 3-Phosphoglycerate <=> ADP + 1,3-Bisphospho-D-glycerate  (cytosol)
   Genes: JAAITA010000001_1_347
   KEGG R01512; MetaNetX MNXR102538

11. 3-phospho-D-glycerate 1,2-phosphomutase (rxn01216_c0), EC 5.4.2.11
   H+ + 1,3-Bisphospho-D-glycerate => DPG  (cytosol)
   KEGG R01662; MetaNetX MNXR107112

12. 2,3-bisphospho-D-glycerate 2-phosphohydrolase (rxn01104_c0), EC 5.4.2.11
   H2O + DPG => Phosphate + 2 H+ + 3-Phosphoglycerate  (cytosol)

13. 2-Phospho-D-glycerate 2,3-phosphomutase (rxn01106_c0), EC 5.4.2.12
   2-Phospho-D-glycerate <=> 3-Phosphoglycerate  (cytosol)
   Genes: JAAITA010000001_1_355 or JAAITA010000033_1_15
   KEGG R01518; MetaNetX MNXR102547

14. CTP:D-fructose-6-phosphate 1-phosphotransferase (rxn00554_c0), EC 2.7.1.11
   CTP + D-fructose-6-phosphate => H+ + CDP + D-fructose-1,6-bisphosphate  (cytosol)
   Genes: JAAITA010000009_1_60 or JAAITA010000040_1_10
   KEGG R00767; MetaNetX MNXR106674

15. CTP:pyruvate 2-O-phosphotransferase (rxn00411_c0), EC 2.7.1.40
   H+ + Phosphoenolpyruvate + CDP => Pyruvate + CTP  (cytosol)
   Genes: JAAITA010000001_1_234
   KEGG R00572; MetaNetX MNXR103373

16. CTP:Sedoheptulose 7-phosphate 1-phosphotransferase (rxn01346_c0), EC 2.7.1.11
   CTP + Sedoheptulose7-phosphate => H+ + CDP + Sedoheptulose 1,7-bisphosphate  (cytosol)
   Genes: JAAITA010000009_1_60 or JAAITA010000040_1_10

17. CTP:D-Tagatose 6-phosphate 1-phosphotransferase (rxn02315_c0), EC 2.7.1.11
   CTP + D-Tagatose 6-phosphate => H+ + CDP + D-Tagatose 1,6-biphosphate  (cytosol)
   Genes: JAAITA010000009_1_60 or JAAITA010000040_1_10
   KEGG R03237; MetaNetX MNXR108039

18. CTP:D-fructose-6-phosphate 1-phosphotransferase (rxn15063_c0), EC 2.7.1.11
   CTP + 6-O-phosphonato-beta-D-fructofuranose => H+ + CDP + 1,6-di-O-phosphonato-beta-D-fructofuranose  (cytosol)
   Genes: JAAITA010000009_1_60 or JAAITA010000040_1_10

19. UTP:D-fructose-6-phosphate 1-phosphotransferase (rxn00556_c0), EC 2.7.1.11
   UTP + D-fructose-6-phosphate => H+ + UDP + D-fructose-1,6-bisphosphate  (cytosol)
   Genes: JAAITA010000009_1_60 or JAAITA010000040_1_10
   KEGG R00769; MetaNetX MNXR106676

20. ITP:D-fructose-6-phosphate 1-phosphotransferase (rxn00557_c0), EC 2.7.1.11
   ITP + D-fructose-6-phosphate => H+ + IDP + D-fructose-1,6-bisphosphate  (cytosol)
   Genes: JAAITA010000009_1_60 or JAAITA010000040_1_10
   KEGG R00770; MetaNetX MNXR106677

21. ITP:pyruvate 2-O-phosphotransferase (rxn00517_c0), EC 2.7.1.40
   H+ + Phosphoenolpyruvate + IDP => Pyruvate + ITP  (cytosol)
   Genes: JAAITA010000001_1_234
   KEGG R00724; MetaNetX MNXR103374

22. ITP:D-glucose 6-phosphotransferase (rxn00518_c0), EC 2.7.1.1, 2.7.1.2
   D-Glucose + ITP => H+ + D-glucose-6-phosphate + IDP  (cytosol)
   Genes: JAAITA010000006_1_119
   KEGG R00725; MetaNetX MNXR105324

23. alpha-D-Glucose 6-phosphate ketol-isomerase (rxn01977_c0), EC 5.3.1.9
   D-glucose-6-phosphate <=> beta-D-Glucose 6-phosphate  (cytosol)
   Genes: JAAITA010000004_1_127 or JAAITA010000007_1_26 or JAAITA010000011_1_42

24. beta-D-Glucose 6-phosphate ketol-isomerase (rxn02380_c0), EC 5.3.1.9
   beta-D-Glucose 6-phosphate <=> D-fructose-6-phosphate  (cytosol)
   Genes: JAAITA010000004_1_127 or JAAITA010000007_1_26 or JAAITA010000011_1_42

25. ITP:D-fructose 6-phosphotransferase (rxn00635_c0), EC 2.7.1.1, 2.7.1.2
   ITP + D-Fructose => H+ + IDP + D-fructose-6-phosphate  (cytosol)
   Genes: JAAITA010000006_1_119
   KEGG R00876; MetaNetX MNXR106729

26. ITP:D-mannose 6-phosphotransferase (rxn00976_c0), EC 2.7.1.1, 2.7.1.2
   ITP + D-Mannose => H+ + IDP + D-mannose-6-phosphate  (cytosol)
   Genes: JAAITA010000006_1_119
   KEGG R01327; MetaNetX MNXR105328

27. ITP:Sedoheptulose 7-phosphate 1-phosphotransferase (rxn01348_c0), EC 2.7.1.11
   ITP + Sedoheptulose7-phosphate => H+ + IDP + Sedoheptulose 1,7-bisphosphate  (cytosol)
   Genes: JAAITA010000009_1_60 or JAAITA010000040_1_10

28. ITP:D-glucosamine 6-phosphotransferase (rxn01442_c0), EC 2.7.1.1, 2.7.1.2
   ITP + GLUM => H+ + IDP + D-Glucosamine phosphate  (cytosol)
   Genes: JAAITA010000006_1_119
   KEGG R01964; MetaNetX MNXR105330

29. ITP:D-hexose 6-phosphotransferase (rxn02043_c0), EC 2.7.1.1, 2.7.1.2
   ITP + D-Hexose => IDP + D-Hexose 6-phosphate  (cytosol)
   Genes: JAAITA010000006_1_119
   KEGG R02849; MetaNetX MNXR107774

30. ITP:D-hexose 6-phosphotransferase (rxn02059_c0), EC 2.7.1.1, 2.7.1.2
   ITP + Sorbitol => H+ + IDP + Sorbitol 6-phosphate  (cytosol)
   Genes: JAAITA010000006_1_119
   KEGG R02867; MetaNetX MNXR107788

31. ITP:D-Tagatose 6-phosphate 1-phosphotransferase (rxn02317_c0), EC 2.7.1.11
   ITP + D-Tagatose 6-phosphate => H+ + IDP + D-Tagatose 1,6-biphosphate  (cytosol)
   Genes: JAAITA010000009_1_60 or JAAITA010000040_1_10
   KEGG R03239; MetaNetX MNXR108041

32. ITP:D-glucose 6-phosphotransferase (rxn15058_c0), EC 2.7.1.1, 2.7.1.2
   ITP + ALPHA-D-GLUCOSE => H+ + IDP + 6-O-phosphonato-alpha-D-glucopyranose  (cytosol)
   Genes: JAAITA010000006_1_119

33. alpha-D-Glucose 6-phosphate ketol-isomerase (rxn15364_c0), EC 5.3.1.9
   6-O-phosphonato-alpha-D-glucopyranose <=> 6-O-phosphonato-beta-D-fructofuranose  (cytosol)
   Genes: JAAITA010000004_1_127 or JAAITA010000007_1_26 or JAAITA010000011_1_42

34. UTP:D-fructose-6-phosphate 1-phosphotransferase (rxn15065_c0), EC 2.7.1.11
   UTP + 6-O-phosphonato-beta-D-fructofuranose => H+ + UDP + 1,6-di-O-phosphonato-beta-D-fructofuranose  (cytosol)
   Genes: JAAITA010000009_1_60 or JAAITA010000040_1_10

35. ITP:D-fructose-6-phosphate 1-phosphotransferase (rxn15066_c0), EC 2.7.1.11
   ITP + 6-O-phosphonato-beta-D-fructofuranose => H+ + IDP + 1,6-di-O-phosphonato-beta-D-fructofuranose  (cytosol)
   Genes: JAAITA010000009_1_60 or JAAITA010000040_1_10

36. ATP:D-fructose-6-phosphate 1-phosphotransferase (rxn15493_c0), EC 2.7.1.11
   ATP + 6-O-phosphonato-beta-D-fructofuranose => H+ + ADP + 1,6-di-O-phosphonato-beta-D-fructofuranose  (cytosol)
   Genes: JAAITA010000009_1_60 or JAAITA010000040_1_10

37. ITP:D-glucose 6-phosphotransferase (rxn15059_c0), EC 2.7.1.1, 2.7.1.2
   beta-D-Glucose + ITP => H+ + IDP + beta-D-Glucose 6-phosphate  (cytosol)
   Genes: JAAITA010000006_1_119

38. ITP:D-fructose 6-phosphotransferase (rxn15084_c0), EC 2.7.1.1, 2.7.1.2
   ITP + D-Fructose => H+ + IDP + 6-O-phosphonato-beta-D-fructofuranose  (cytosol)
   Genes: JAAITA010000006_1_119

39. ITP:D-mannose 6-phosphotransferase (rxn15175_c0), EC 2.7.1.1, 2.7.1.2
   ITP + ALPHA-D-MANNOSE => H+ + IDP + D-mannose-6-phosphate  (cytosol)
   Genes: JAAITA010000006_1_119

40. ITP:D-mannose 6-phosphotransferase (rxn15176_c0), EC 2.7.1.1, 2.7.1.2
   ITP + beta-D-Mannose => H+ + IDP + D-mannose-6-phosphate  (cytosol)
   Genes: JAAITA010000006_1_119

41. ITP:D-glucosamine 6-phosphotransferase (rxn15287_c0), EC 2.7.1.1, 2.7.1.2
   ITP + beta-D-Glucosamine => H+ + IDP + D-Glucosamine phosphate  (cytosol)
   Genes: JAAITA010000006_1_119

42. 2-phospho-D-glycerate hydro-lyase (phosphoenolpyruvate-forming) (rxn00459_c0), EC 4.2.1.11
   2-Phospho-D-glycerate <=> H2O + Phosphoenolpyruvate  (cytosol)
   Genes: JAAITA010000001_1_357
   KEGG R00658; MetaNetX MNXR97932

43. ATP:pyruvate 2-O-phosphotransferase (rxn00148_c0), EC 2.7.1.40
   H+ + ADP + Phosphoenolpyruvate => Pyruvate + ATP  (cytosol)
   Genes: JAAITA010000001_1_234
   KEGG R00200; MetaNetX MNXR103371

44. GTP:pyruvate 2-O-phosphotransferase (rxn00304_c0), EC 2.7.1.40
   H+ + Phosphoenolpyruvate + GDP => Pyruvate + GTP  (cytosol)
   Genes: JAAITA010000001_1_234
   KEGG R00430; MetaNetX MNXR100460

45. UTP:pyruvate 2-O-phosphotransferase (rxn00460_c0), EC 2.7.1.40
   H+ + UDP + Phosphoenolpyruvate => Pyruvate + UTP  (cytosol)
   Genes: JAAITA010000001_1_234
   KEGG R00659; MetaNetX MNXR103372

46. UTP:Sedoheptulose 7-phosphate 1-phosphotransferase (rxn01347_c0), EC 2.7.1.11
   UTP + Sedoheptulose7-phosphate => H+ + UDP + Sedoheptulose 1,7-bisphosphate  (cytosol)
   Genes: JAAITA010000009_1_60 or JAAITA010000040_1_10

47. UTP:D-Tagatose 6-phosphate 1-phosphotransferase (rxn02316_c0), EC 2.7.1.11
   UTP + D-Tagatose 6-phosphate => H+ + UDP + D-Tagatose 1,6-biphosphate  (cytosol)
   Genes: JAAITA010000009_1_60 or JAAITA010000040_1_10
   KEGG R03238; MetaNetX MNXR108040

48. dATP:pyruvate 2-O-phosphotransferase (rxn00840_c0), EC 2.7.1.40
   H+ + Phosphoenolpyruvate + dADP => Pyruvate + dATP  (cytosol)
   Genes: JAAITA010000001_1_234
   KEGG R01138; MetaNetX MNXR97145

49. dATP:D-glucose 6-phosphotransferase (rxn00841_c0), EC 2.7.1.1, 2.7.1.2
   D-Glucose + dATP => H+ + D-glucose-6-phosphate + dADP  (cytosol)
   Genes: JAAITA010000006_1_119
   KEGG R01139; MetaNetX MNXR105325

50. dATP:D-fructose 6-phosphotransferase (rxn00842_c0), EC 2.7.1.1, 2.7.1.2
   D-Fructose + dATP => H+ + D-fructose-6-phosphate + dADP  (cytosol)
   Genes: JAAITA010000006_1_119
   KEGG R01140; MetaNetX MNXR106836

51. dATP:D-mannose 6-phosphotransferase (rxn00978_c0), EC 2.7.1.1, 2.7.1.2
   dATP + D-Mannose => H+ + dADP + D-mannose-6-phosphate  (cytosol)
   Genes: JAAITA010000006_1_119
   KEGG R01330; MetaNetX MNXR105329

52. dATP:D-glucosamine 6-phosphotransferase (rxn01443_c0), EC 2.7.1.1, 2.7.1.2
   dATP + GLUM => H+ + D-Glucosamine phosphate + dADP  (cytosol)
   Genes: JAAITA010000006_1_119
   KEGG R01965; MetaNetX MNXR105331

53. dATP:D-hexose 6-phosphotransferase (rxn02044_c0), EC 2.7.1.1, 2.7.1.2
   dATP + D-Hexose => dADP + D-Hexose 6-phosphate  (cytosol)
   Genes: JAAITA010000006_1_119
   KEGG R02850; MetaNetX MNXR107775

54. dATP:D-hexose 6-phosphotransferase (rxn02060_c0), EC 2.7.1.1, 2.7.1.2
   Sorbitol + dATP => H+ + dADP + Sorbitol 6-phosphate  (cytosol)
   Genes: JAAITA010000006_1_119
   KEGG R02868; MetaNetX MNXR107789

55. dATP:D-glucose 6-phosphotransferase (rxn15148_c0), EC 2.7.1.1, 2.7.1.2
   dATP + ALPHA-D-GLUCOSE => H+ + dADP + 6-O-phosphonato-alpha-D-glucopyranose  (cytosol)
   Genes: JAAITA010000006_1_119

56. dATP:D-glucose 6-phosphotransferase (rxn15149_c0), EC 2.7.1.1, 2.7.1.2
   beta-D-Glucose + dATP => H+ + dADP + beta-D-Glucose 6-phosphate  (cytosol)
   Genes: JAAITA010000006_1_119

57. dATP:D-fructose 6-phosphotransferase (rxn15150_c0), EC 2.7.1.1, 2.7.1.2
   D-Fructose + dATP => H+ + dADP + 6-O-phosphonato-beta-D-fructofuranose  (cytosol)
   Genes: JAAITA010000006_1_119

58. dATP:D-mannose 6-phosphotransferase (rxn15180_c0), EC 2.7.1.1, 2.7.1.2
   dATP + ALPHA-D-MANNOSE => H+ + dADP + D-mannose-6-phosphate  (cytosol)
   Genes: JAAITA010000006_1_119

59. dATP:D-mannose 6-phosphotransferase (rxn15181_c0), EC 2.7.1.1, 2.7.1.2
   dATP + beta-D-Mannose => H+ + dADP + D-mannose-6-phosphate  (cytosol)
   Genes: JAAITA010000006_1_119

60. dATP:D-glucosamine 6-phosphotransferase (rxn15288_c0), EC 2.7.1.1, 2.7.1.2
   dATP + beta-D-Glucosamine => H+ + D-Glucosamine phosphate + dADP  (cytosol)
   Genes: JAAITA010000006_1_119

61. dGTP:pyruvate 2-O-phosphotransferase (rxn01354_c0), EC 2.7.1.40
   H+ + Phosphoenolpyruvate + dGDP => Pyruvate + dGTP  (cytosol)
   Genes: JAAITA010000001_1_234
   KEGG R01858; MetaNetX MNXR95613

62. NTP:pyruvate O2-phosphotransferase (rxn01667_c0), EC 2.7.1.40
   H+ + Phosphoenolpyruvate + NDP => Pyruvate + NTP  (cytosol)
   Genes: JAAITA010000001_1_234
   KEGG R02320; MetaNetX MNXR107441

63. ATP:D-fructose 6-phosphotransferase (rxn00547_c0), EC 2.7.1.1, 2.7.1.2
   ATP + D-Fructose => H+ + ADP + D-fructose-6-phosphate  (cytosol)
   Genes: JAAITA010000006_1_119
   KEGG R00760; MetaNetX MNXR106668

64. ATP:D-mannose 6-phosphotransferase (rxn00975_c0), EC 2.7.1.1, 2.7.1.2
   ATP + D-Mannose => H+ + ADP + D-mannose-6-phosphate  (cytosol)
   Genes: JAAITA010000006_1_119
   KEGG R01326; MetaNetX MNXR95795

65. ATP:beta-D-glucose 6-phosphotransferase (rxn01169_c0), EC 2.7.1.1, 2.7.1.2
   beta-D-Glucose + ATP => H+ + ADP + beta-D-Glucose 6-phosphate  (cytosol)
   Genes: JAAITA010000006_1_119
   KEGG R01600; MetaNetX MNXR107081

66. ATP:Sedoheptulose 7-phosphate 1-phosphotransferase (rxn01343_c0), EC 2.7.1.11
   ATP + Sedoheptulose7-phosphate => H+ + ADP + Sedoheptulose 1,7-bisphosphate  (cytosol)
   Genes: JAAITA010000009_1_60 or JAAITA010000040_1_10
   KEGG R01843; MetaNetX MNXR102510

67. ATP:D-glucosamine 6-phosphotransferase (rxn01439_c0), EC 2.7.1.1, 2.7.1.2
   ATP + GLUM => H+ + ADP + D-Glucosamine phosphate  (cytosol)
   Genes: JAAITA010000006_1_119
   KEGG R01961; MetaNetX MNXR100613

68. ATP:D-hexose 6-phosphotransferase (rxn02042_c0), EC 2.7.1.1, 2.7.1.2
   ATP + D-Hexose => ADP + D-Hexose 6-phosphate  (cytosol)
   Genes: JAAITA010000006_1_119
   KEGG R02848; MetaNetX MNXR107773

69. ATP:D-hexose 6-phosphotransferase (rxn02057_c0), EC 2.7.1.1, 2.7.1.2
   ATP + Sorbitol => H+ + ADP + Sorbitol 6-phosphate  (cytosol)
   Genes: JAAITA010000006_1_119
   KEGG R02865; MetaNetX MNXR107786

70. ATP:D-tagatose-6-phosphate 1-phosphotransferase (rxn02314_c0), EC 2.7.1.11
   ATP + D-Tagatose 6-phosphate => H+ + ADP + D-Tagatose 1,6-biphosphate  (cytosol)
   Genes: JAAITA010000009_1_60 or JAAITA010000040_1_10
   KEGG R03236; MetaNetX MNXR102509

71. 3-Phospho-D-erythronate hydro-lyase (rxn02936_c0), EC 4.2.1.11
   3-Phospho-D-erythronate <=> H2O + Phosphoenol-4-deoxy-3-tetrulosonate  (cytosol)
   Genes: JAAITA010000001_1_357
   KEGG R04206; MetaNetX MNXR108733

72. ATP:D-fructose 6-phosphotransferase (rxn15081_c0), EC 2.7.1.1, 2.7.1.2
   ATP + D-Fructose => H+ + ADP + 6-O-phosphonato-beta-D-fructofuranose  (cytosol)
   Genes: JAAITA010000006_1_119

73. ATP:D-mannose 6-phosphotransferase (rxn15173_c0), EC 2.7.1.1, 2.7.1.2
   ATP + ALPHA-D-MANNOSE => H+ + ADP + D-mannose-6-phosphate  (cytosol)
   Genes: JAAITA010000006_1_119

74. ATP:D-mannose 6-phosphotransferase (rxn15174_c0), EC 2.7.1.1, 2.7.1.2
   ATP + beta-D-Mannose => H+ + ADP + D-mannose-6-phosphate  (cytosol)
   Genes: JAAITA010000006_1_119

75. ATP:alpha-D-glucose 6-phosphotransferase (rxn15249_c0), EC 2.7.1.1, 2.7.1.2
   ATP + ALPHA-D-GLUCOSE => H+ + ADP + 6-O-phosphonato-alpha-D-glucopyranose  (cytosol)
   Genes: JAAITA010000006_1_119

76. ATP:D-glucosamine 6-phosphotransferase (rxn15284_c0), EC 2.7.1.1, 2.7.1.2
   ATP + beta-D-Glucosamine => H+ + ADP + D-Glucosamine phosphate  (cytosol)
   Genes: JAAITA010000006_1_119

77. ATP:D-fructose 6-phosphotransferase (rxn15435_c0), EC 2.7.1.1, 2.7.1.2
   ATP + FRUCTOSE => H+ + ADP + 6-O-phosphonato-beta-D-fructofuranose  (cytosol)
   Genes: JAAITA010000006_1_119

Genes: JAAITA010000001_1_234, JAAITA010000006_1_119, JAAITA010000001_1_357, JAAITA010000009_1_60, JAAITA010000040_1_10, JAAITA010000004_1_127, JAAITA010000007_1_26, JAAITA010000011_1_42, JAAITA010000001_1_348, JAAITA010000001_1_346, JAAITA010000005_1_119, JAAITA010000001_1_347, JAAITA010000001_1_355, JAAITA010000033_1_15